# Oxidative phosphorylation - Calothrix sp. 336/3
KEGG pathway calh00190
Organism: Calothrix sp. 336/3 (Prokaryotes > Bacteria > Cyanobacteriota > Calothrix)
Derived from the reference map by orthology, which does not show that the pathway is active here.
Class: Metabolism > Energy metabolism

Reactions
* Succinate + Quinone => Fumarate + Hydroquinone. Quinone + Succinate <=> Hydroquinone + Fumarate (R02164, EC 1.3.5.1). Catalysed by succinate dehydrogenase flavoprotein subunit: IJ00_16265; succinate dehydrogenase iron-sulfur subunit: IJ00_15025; succinate dehydrogenase cytochrome b subunit: IJ00_20425.
* Ubiquinone + NADH + H+ => Ubiquinol + NAD+. Ubiquinone + NADH + H+ + 4 H+ <=> Ubiquinol + NAD+ + 4 H+ (R11945, EC 7.1.1.2). Catalysed by NAD(P)H-quinone oxidoreductase subunit 1: IJ00_17710; NAD(P)H-quinone oxidoreductase subunit 2: IJ00_10790; NAD(P)H-quinone oxidoreductase subunit 3: IJ00_19365; NAD(P)H-quinone oxidoreductase subunit 4: IJ00_00240, IJ00_05200, IJ00_15105, IJ00_20655, IJ00_21210; NAD(P)H-quinone oxidoreductase subunit 4L: IJ00_17725; NAD(P)H-quinone oxidoreductase subunit 5: IJ00_15100, IJ00_20660, IJ00_21205; NAD(P)H-quinone oxidoreductase subunit 6: IJ00_17720; NAD(P)H-quinone oxidoreductase subunit H: IJ00_24640; NAD(P)H-quinone oxidoreductase subunit I: IJ00_17715; NAD(P)H-quinone oxidoreductase subunit J: IJ00_19375; NAD(P)H-quinone oxidoreductase subunit K: IJ00_19370; NAD(P)H-quinone oxidoreductase subunit L: IJ00_25110; NAD(P)H-quinone oxidoreductase subunit M: IJ00_18160; NAD(P)H-quinone oxidoreductase subunit N: IJ00_21500.

Other genes on the map
* IJ00_16235: pyridine nucleotide-disulfide oxidoreductase [K03885; EC 1.6.5.9]
* IJ00_21645: pyridine nucleotide-disulfide oxidoreductase [K03885; EC 1.6.5.9]
* IJ00_12220: protoheme IX farnesyltransferase [K02257; EC 2.5.1.141]
* IJ00_12200: cytochrome B6 [K02276; EC 7.1.1.9]
* IJ00_14825: cytochrome B6 [K02276; EC 7.1.1.9]
* IJ00_15515: cytochrome B6 [K02276; EC 7.1.1.9]
* IJ00_12205: cytochrome C oxidase subunit I [K02274; EC 7.1.1.9]
* IJ00_14830: cytochrome C oxidase subunit I [K02274; EC 7.1.1.9]
* IJ00_15510: cytochrome C oxidase subunit I [K02274; EC 7.1.1.9]
* IJ00_12210: cytochrome C oxidase subunit II [K02275; EC 7.1.1.9]
* IJ00_14835: cytochrome C oxidase subunit II [K02275; EC 7.1.1.9]
* IJ00_15505: cytochrome C oxidase subunit II [K02275; EC 7.1.1.9]
* IJ00_12215: cytochrome C oxidase subunit I [K02259; EC 1.17.99.9]
* IJ00_23845: ATP F0F1 synthase subunit alpha [K02111; EC 7.1.2.2, 7.2.2.1]
* IJ00_20380: ATP F0F1 synthase subunit beta [K02112; EC 7.1.2.2, 7.2.2.1]
* IJ00_23850: ATP synthase F0F1 subunit gamma [K02115]
* IJ00_23840: ATP synthase F0F1 subunit delta [K02113]
* IJ00_20375: ATP synthase F0F1 subunit epsilon [K02114]
* IJ00_23820: ATP synthase F0F1 subunit A [K02108]
* IJ00_23830: ATP synthase F0F1 subunit B' [K02109]
* IJ00_23835: ATP synthase F0F1 subunit B [K02109]
* IJ00_23825: ATP F0F1 synthase subunit C [K02110]
* IJ00_18265: inorganic pyrophosphatase [K01507; EC 3.6.1.1]
* IJ00_23500: polyphosphate kinase [K00937; EC 2.7.4.1]
* IJ00_24615: polyphosphate kinase [K00937; EC 2.7.4.1]

Modules complete in this genome
* NAD(P)H:quinone oxidoreductase, chloroplasts and cyanobacteria (M00145)
* Cytochrome c oxidase, prokaryotes (M00155)
* F-type ATPase, prokaryotes and chloroplasts (M00157)
